One subsystem of Path2Models BMID000000141868, a genome-scale metabolic model of Microlunatus phosphovorus (strain ATCC 700054 / DSM 10555 / JCM 9379 / NBRC 101784 / NCIMB 13414 / VKM Ac-1990 / NM-1): 56 reactions and 63 genes.
The model assigns no subsystems; reactions are grouped by the KEGG pathway of their KEGG reaction, so a group may be only a fragment of its pathway. Arrows are two-way because the pipeline did not curate directions.

- H2O + heme b + Farnesyl diphosphate <-> diphosphate(3-) + ferroheme o in the intracellular. protoheme IX farnesyltransferase (EC 2.5.1.-), encoded by MLP_14280 or MetaCyc_GHBY_1440_MONOMER.
- ferroheme o <-> heme a in the intracellular. R07412, encoded by MLP_14430.
- ATP + L-glutamate + tRNA(Glu) <-> diphosphate(3-) + AMP + L-glutamyl-tRNA(Glu) in the intracellular. L-glutamate:tRNA(Glu) ligase (AMP-forming) (EC 6.1.1.17, 6.1.1.24), encoded by MLP_17580 or MLP_18400 or MetaCyc_GHBY_1855_MONOMER.
- H(+) + NADPH + L-glutamyl-tRNA(Glu) <-> (S)-4-amino-5-oxopentanoic acid zwitterion + NADP(+) + tRNA(Glu) in the intracellular. L-glutamate-semialdehyde: NADP+ oxidoreductase(L-glutamyl-tRNA(Glu)-forming) (EC 1.2.1.70), encoded by MLP_48000 or MetaCyc_GHBY_4826_MONOMER.
- 5-aminolevulinate <-> (S)-4-amino-5-oxopentanoic acid zwitterion in the intracellular. (S)-4-Amino-5-oxopentanoate 4,5-aminomutase (EC 5.4.3.8), encoded by MLP_02640 or MLP_47960 or MetaCyc_GHBY_266_MONOMER or MetaCyc_GHBY_4822_MONOMER.
- H(+) + cobalt-precorrin-6A + NADPH <-> NADP(+) + cobalt-dihydro-precorrin 6 in the intracellular. R05812 (EC 1.3.1.54), encoded by MLP_03060.
- H(+) + H(+) + precorrin-6A + NADPH <-> NADP(+) + precorrin-6B in the intracellular. precorrin-6Y:NADP+ oxidoreductase (EC 1.3.1.54), encoded by MLP_03060.
- H2O + NADP(+) + 131-hydroxy-magnesium-protoporphyrin IX 13-monomethyl ester <-> H(+) + dioxygen + NADPH + magnesium-protoporphyrin IX 13-monomethyl ester in the intracellular. magnesium-protoporphyrin-IX 13-monomethyl ester,NADPH:oxygen oxidoreductase (hydroxylating) (EC 1.14.13.81), no gene assigned.
- S-adenosyl-L-homocysteine + magnesium-protoporphyrin IX 13-monomethyl ester <-> S-adenosyl-L-methionine + Mg-protoporphyrin in the intracellular. S-adenosyl-L-methionine:magnesium-protoporphyrin-IX O-methyltransferase (EC 2.1.1.11), no gene assigned.
- 2 CO(2) + 2 5'-deoxyadenosine + protoporphyrinogen(2-) + 2 L-methionine zwitterion <-> 2 S-adenosyl-L-methionine + coproporphyrinogen III(4-) in the intracellular. coproporphyrinogen-III:S-adenosyl-L-methionine oxidoreductase(decarboxylating) (EC 1.3.99.22), encoded by MLP_34410 or MetaCyc_GHBY_3464_MONOMER.
- H(+) + 2 S-adenosyl-L-homocysteine + dihydrosirohydrochlorin <-> 2 S-adenosyl-L-methionine + uroporphyrinogen III(8-) in the intracellular. S-adenosyl-L-methionine:uroporphyrin-III C-methyltransferase (EC 2.1.1.107), encoded by MLP_03170 or MLP_47980.
- H(+) + S-adenosyl-L-homocysteine + cobalt-factor III <-> S-adenosyl-L-methionine + cobalt-sirohydrochlorin in the intracellular. S-adenosyl-L-methionine:cobalt-factor-II C20-methyltransferase (EC 2.1.1.151), encoded by MLP_03460.
- S-adenosyl-L-homocysteine + cobalt-precorrin 4 <-> S-adenosyl-L-methionine + cobalt-precorrin 3 in the intracellular. R05809 (EC 2.1.1.131), encoded by MLP_03460.
- H(+) + S-adenosyl-L-homocysteine + cobalt-precorrin 5 <-> S-adenosyl-L-methionine + cobalt-precorrin 4 in the intracellular. cobalt-precorrin-4 methyltransferase (EC 2.1.1.133), encoded by MLP_03230.
- H(+) + precorrin-3A(7-) + S-adenosyl-L-homocysteine <-> S-adenosyl-L-methionine + dihydrosirohydrochlorin in the intracellular. S-adenosyl-L-methionine:precorrin-4 C20-methyltransferase (EC 2.1.1.130), encoded by MLP_03460.
- 2 H(+) + precorrin-4(8-) + S-adenosyl-L-homocysteine <-> precorrin-3B(7-) + S-adenosyl-L-methionine in the intracellular. S-adenosyl-L-methionine:precorrin-3B C17-methyltransferase (EC 2.1.1.131), encoded by MLP_03460.
- H(+) + precorrin-5(8-) + S-adenosyl-L-homocysteine <-> precorrin-4(8-) + S-adenosyl-L-methionine in the intracellular. S-adenosyl-L-methionine:precorrin-4 C11 methyltransferase (EC 2.1.1.133), encoded by MLP_03230 or MetaCyc_GHBY_325_MONOMER.
- 2 H(+) + precorrin-6A + S-adenosyl-L-homocysteine + acetate <-> precorrin-5(8-) + S-adenosyl-L-methionine + H2O in the intracellular. R05219 (EC 2.1.1.152), encoded by MLP_03920.
- 2 H(+) + CO(2) + precorrin-8X(7-) + 2 S-adenosyl-L-homocysteine <-> 2 S-adenosyl-L-methionine + precorrin-6B in the intracellular. S-Adenosyl-L-methionine:1-precorrin-6Y C5,15-methyltransferase (C-12-decarboxylating) (EC 2.1.1.132), encoded by MLP_03210 or MetaCyc_GHBY_323_MONOMER.
- H(+) + NADH(2-) + precorrin-3A(7-) + dioxygen <-> precorrin-3B(7-) + H2O + NAD(+) in the intracellular. precorrin-3A,NADH:oxygen oxidoreductase (20-hydroxylating) (EC 1.14.13.83), encoded by MLP_03490.
- 4 H(+) + uroporphyrinogen III(8-) <-> 4 CO(2) + coproporphyrinogen III(4-) in the intracellular. Uroporphyrinogen-III carboxy-lyase (EC 4.1.1.37), encoded by MLP_23140 or MetaCyc_GHBY_2332_MONOMER.
- 4 H(+) + uroporphyrinogen I <-> 4 CO(2) + coproporphyrinogen I in the intracellular. Uroporphyrinogen I carboxy-lyase (EC 4.1.1.37), encoded by MLP_23140 or MetaCyc_GHBY_2332_MONOMER.
- 2 H(+) + dioxygen + coproporphyrinogen III(4-) <-> 2 CO(2) + 2 H2O + protoporphyrinogen(2-) in the intracellular. Coproporphyrinogen:oxygen oxidoreductase(decarboxylating) (EC 1.3.3.3), encoded by MLP_34410.
- H(+) + O-phosphonato-L-threonine(2-) <-> CO(2) + (R)-1-ammoniopropan-2-yl phosphate(1-) in the intracellular. L-threonine-O-3-phosphate carboxy-lyase (EC 4.1.1.81), encoded by MetaCyc_GHBY_320_MONOMER.
- H(+) + ADP + adenosylcobinamide phosphate(1-) + phosphate <-> (R)-1-ammoniopropan-2-yl phosphate(1-) + ATP + adenosylcobyrate in the intracellular. adenosylcobyric acid:(R)-1-aminopropan-2-yl phosphate ligase (EC 6.3.1.10), encoded by MLP_03070 or MetaCyc_GHBY_309_MONOMER.
- 4 H(+) + 4 ADP + adenosylcobyrate + 4 L-glutamate + 4 phosphate <-> adenosylcob(III)yrinate a,c-diamide + 4 H2O + 4 ATP + 4 L-glutamine zwitterion in the intracellular. R05225 (EC 6.3.5.10), encoded by MLP_03930 or MetaCyc_GHBY_395_MONOMER.
- H(+) + ATP + Cob(I)yrinate a,c diamide <-> adenosylcob(III)yrinate a,c-diamide + triphosphate(4-) in the intracellular. ATP:cob(I)yrinic acid-a,c-diamide Cobeta-adenosyltransferase (EC 2.5.1.17), encoded by MLP_03190.
- H(+) + cob(I)inamide + ATP <-> triphosphate(4-) + adenosylcobinamide in the intracellular. ATP:cobinamide Cobeta-adenosyltransferase (EC 2.5.1.17), encoded by MLP_03190 or MetaCyc_GHBY_321_MONOMER or MetaCyc_GHBY_3025_MONOMER.
- H(+) + ADP + adenosylcobinamide phosphate(1-) <-> ATP + adenosylcobinamide in the intracellular. R05221 (EC 2.7.1.156), encoded by MLP_03080.
- H(+) + GTP + adenosylcobinamide <-> H(+) + GDP(2-) + adenosylcobinamide phosphate(1-) in the intracellular. R06558 (EC 2.7.1.156), encoded by MLP_03080.
- H(+) + GTP + adenosylcobinamide phosphate(1-) <-> diphosphate(3-) + adenosylcobinamide-GDP in the intracellular. R05222 (EC 2.7.7.62), encoded by MLP_03080 or MetaCyc_GHBY_310_MONOMER.
- H(+) + GMP(3-) + adenosylcobalamin <-> adenosylcobinamide-GDP + alpha-ribazole in the intracellular. R05223 (EC 2.7.8.26), encoded by MLP_03130 or MetaCyc_GHBY_315_MONOMER.
- alpha-ribazole + phosphate <-> alpha-ribazole 5'-phosphate(2-) + H2O in the intracellular. R04594 (EC 3.1.3.73), no gene assigned.
- H(+) + alpha-ribazole 5'-phosphate(2-) + nicotinate <-> 5,6-dimethylbenzimidazole + nicotinate beta-D-ribonucleotide in the intracellular. Nicotinate-nucleotide:dimethylbenzimidazole phospho-D-ribosyltransferase (EC 2.4.2.21), encoded by MLP_03140 or MetaCyc_GHBY_316_MONOMER.
- H(+) + adenosylcobinamide + ADP + phosphate <-> (2R)-2-hydroxypropylammonium + ATP + adenosylcobyrate in the intracellular. adenosylcobyric acid:(R)-1-aminopropan-2-ol ligase (ADP-forming) (EC 6.3.1.10), encoded by MLP_03070.
- H2O + adenosylcobinamide <-> (2R)-2-hydroxypropylammonium + adenosylcobyrate in the intracellular. adenosylcobinamide amidohydrolase (EC 3.5.1.90), encoded by MLP_03070.
- H(+) + ATP + cob(I)alamin <-> triphosphate(4-) + adenosylcobalamin in the intracellular. ATP:cob(I)alamin Co-beta-adenosyltransferase (EC 2.5.1.17), encoded by MetaCyc_GHBY_321_MONOMER or MetaCyc_GHBY_3025_MONOMER.
- 2 H2O + 2 ATP + 2 L-glutamine zwitterion + hydrogenobyrinate <-> 2 H(+) + 2 ADP + 2 L-glutamate + 2 phosphate + hydrogenobyrinate a,c-diamide in the intracellular. R05224 (EC 6.3.5.9), encoded by MLP_03180 or MetaCyc_GHBY_320_MONOMER.
- 2 H(+) + 2 ADP + 2 L-glutamate + 2 phosphate + cob(II)yrinic acid a,c diamide(4-) <-> cob(II)yrinate(6-) + 2 H2O + 2 ATP + 2 L-glutamine zwitterion in the intracellular. cobyrinate:L-glutamine amido-ligase (ADP-forming) (EC 6.3.5.11), encoded by MLP_03180.
- cob(II)yrinate(6-) <-> cobalt-precorrin-8X in the intracellular. R05814 (EC 5.4.1.2), encoded by MLP_03470.
- H2O + ATP + Co(2+) + hydrogenobyrinate a,c-diamide <-> 3 H(+) + ADP + phosphate + cob(II)yrinic acid a,c diamide(4-) in the intracellular. hydrogenobyrinic-acid-a,c-diamide:cobalt cobalt-ligase (ADP-forming) (EC 6.6.1.2), encoded by MLP_03840 or MetaCyc_GHBY_386_MONOMER.
- 3 hydrogen peroxide + Protoporphyrin <-> protoporphyrinogen(2-) + 3 dioxygen in the intracellular. protoporphyrinogen-IX:oxygen oxidoreductase (EC 1.3.3.4), encoded by MLP_09920 or MLP_23150 or MLP_22260 or MetaCyc_GHBY_2244_MONOMER or MetaCyc_GHBY_2333_MONOMER.
- 4 H(+) + 4 Fe(2+) + dioxygen <-> 4 Fe(3+) + 2 H2O in the intracellular. Fe(II):oxygen oxidoreductase (EC 1.16.3.1), encoded by MetaCyc_GHBY_295_MONOMER.
- 2 H2O + NADP(+) + 131-oxo-magnesium-protoporphyrin IX 13-monomethyl ester <-> H(+) + dioxygen + NADPH + 131-hydroxy-magnesium-protoporphyrin IX 13-monomethyl ester in the intracellular. magnesium-protoporphyrin-IX 13-monomethyl ester,NADPH:oxygen oxidoreductase (hydroxylating) (EC 1.14.13.81), no gene assigned.
- 2 H2O + NADP(+) + divinyl protochlorophyllide a <-> H(+) + dioxygen + NADPH + 131-oxo-magnesium-protoporphyrin IX 13-monomethyl ester in the intracellular. magnesium-protoporphyrin-IX 13-monomethyl ester,NADPH:oxygen oxidoreductase (hydroxylating) (EC 1.14.13.81), no gene assigned.
- Protoporphyrin + 3 Menaquinol <-> protoporphyrinogen(2-) + 3 Menaquinone in the intracellular. protoporphyrinogen IX:menaquinone oxidoreductase (EC 1.3.5.3), encoded by MLP_22260 or MLP_09920 or MLP_23150.
- H2O + uroporphyrinogen III(8-) <-> preuroporphyrinogen(8-) in the intracellular. Hydroxymethylbilane hydro-lyase(cyclizing) (EC 4.2.1.75), encoded by MLP_28930 or MLP_35290 or MLP_47980.
- H2O + 4 porphobilinogen(1-) <-> 4 NH4(+) + preuroporphyrinogen(8-) in the intracellular. porphobilinogen:(4-[2-carboxyethyl]-3-[carboxymethyl]pyrrol-2-yl)methyltransferase (hydrolysing) (EC 2.5.1.61, 4.2.1.24, 4.3.1.8), encoded by MLP_47990.
- H2O + ATP + Mg(2+) + Protoporphyrin <-> 3 H(+) + ADP + phosphate + Mg-protoporphyrin in the intracellular. Magnesium-protoporphyrin IX chelatase (EC 6.6.1.1), encoded by MLP_03200 or MLP_22430 or MetaCyc_GHBY_322_MONOMER.
- H(+) + NADPH + monovinyl protochlorophyllide a <-> NADP(+) + chlorophyllide a in the intracellular. Chlorophyllide-a:NADP+ 7,8-oxidoreductase (EC 1.3.1.33), no gene assigned.
- reduced ferredoxin + 2 ATP + chlorophyllide a <-> oxidized ferredoxin + 2 ADP + 2 phosphate + monovinyl protochlorophyllide a in the intracellular. ATP-dependent ferredoxin:protochlorophyllide-a 7,8-oxidoreductase (EC 1.3.7.7), no gene assigned.
- H(+) + NADPH + divinyl protochlorophyllide a <-> NADP(+) + monovinyl protochlorophyllide a in the intracellular. chlorophyllide-a:NADP+ oxidoreductase (EC 1.3.1.33, 1.3.1.75), no gene assigned.
- 2 H(+) + heme b <-> Fe(2+) + Protoporphyrin in the intracellular. protoheme ferro-lyase (protoporphyrin-forming) (EC 4.99.1.1), encoded by MLP_22520 or MetaCyc_GHBY_2351_MONOMER or MetaCyc_GHBY_2270_MONOMER.
- H(+) + 2 H(+) + siroheme <-> Fe(2+) + sirohydrochlorin in the intracellular. S-Adenosyl-L-methionine:uroporphyrin-III C-methyltransferase (EC 4.99.1.4), encoded by MetaCyc_GHBY_319_MONOMER.
- H(+) + 2 H2O + porphobilinogen(1-) <-> 2 5-aminolevulinate in the intracellular. 5-aminolevulinate hydro-lyase (adding 5-aminolevulinate and cyclizing; porphobilinogen-forming) (EC 4.2.1.24), encoded by MLP_47970 or MetaCyc_GHBY_4823_MONOMER.
- H(+) + precorrin-8X(7-) <-> hydrogenobyrinate in the intracellular. Precorrin 8X 11,12-methylmutase (EC 5.4.1.2), encoded by MLP_03470 or MetaCyc_GHBY_349_MONOMER.

Subsystem: Porphyrin and chlorophyll metabolism